Pseudomonas fluorescens PfO-1 SEED model (ModelSEED/ProjectNotebooks): Proline Synthesis
Organism: Pseudomonas fluorescens
5 reactions and 5 genes.

reaction | equation | compartment | EC | gene rule | PMID
ATP:L-glutamate 5-phosphotransferase | ATP + L-Glutamate + H+ <-> ADP + L-Glutamyl 5-phosphate | cytosol | 2.7.2.11 | peg.4943 | -
L-Glutamate-5-semialdehyde:NADP+ 5-oxidoreductase (phosphorylationg) | NADPH + L-Glutamyl 5-phosphate -> NADP + Phosphate + L-Glutamate5-semialdehyde | cytosol | 1.2.1.41 | peg.3215 or peg.5314 | -
L-Proline:NAD+ 5-oxidoreductase | NAD + L-Proline <-> NADH + H+ + 1-Pyrroline-5-carboxylate | cytosol | 1.5.1.2 | peg.4987 | -
L-Proline:NADP+ 5-oxidoreductase | NADP + L-Proline <-> NADPH + H+ + 1-Pyrroline-5-carboxylate | cytosol | 1.5.1.2 | peg.4987 | -
L-Glutamate:NADP+ oxidoreductase (deaminating) | H2O + NADP + L-Glutamate <-> NADPH + NH3 + 2-Oxoglutarate + H+ | cytosol | 1.4.1.3 | peg.4960 | -

Genes: peg.4943, peg.4987, peg.3215, peg.5314, peg.4960